2_gapfilling_blastp (AuReMe/MeneVal): N10-formyl-tetrahydrofolate biosynthesis
Organism: an organism or community that the file does not name
8 reactions and 12 genes.

1. 5-Formyltetrahydrofolate cyclo-ligase (ADP-forming) (5-FORMYL-THF-CYCLO-LIGASE-RXN)
   a (6S)-5-formyltetrahydrofolate + ATP → a 5,10-methenyltetrahydrofolate + ADP + phosphate  (cytosol)
   Genes: c3493

2. 5,10-Methenyltetrahydrofolate 5-hydrolase(decyclizing) (METHENYLTHFCYCLOHYDRO-RXN)
   a 5,10-methenyltetrahydrofolate + H2O ⇌ an N10-formyltetrahydrofolate + H+  (cytosol)
   Genes: c0645

3. 5,10-methylenetetrahydrofolate:NADP+ oxidoreductase (METHYLENETHFDEHYDROG-NADP-RXN)
   a 5,10-methylenetetrahydrofolate + NADP+ ⇌ a 5,10-methenyltetrahydrofolate + NADPH  (cytosol)
   Genes: c0645

4. 5-methyltetrahydrofolate--homocysteine methyltransferase (HOMOCYSMETB12-RXN)
   L-homocysteine + a 5-methyltetrahydrofolate → L-methionine + a tetrahydrofolate  (cytosol)
   Genes: (c4976) or (c4750)

5. Glycine cleavage system H protein (GCVMULTI-RXN)
   glycine + a tetrahydrofolate + NAD+ ⇌ a 5,10-methylenetetrahydrofolate + ammonium + CO2 + NADH  (cytosol)
   Genes: (c3483) or (c3484) or (c3485)

6. Serine hydroxymethyltransferase (GLYOHMETRANS-RXN)
   L-serine + a tetrahydrofolate ⇌ a 5,10-methylenetetrahydrofolate + glycine + H2O  (cytosol)
   Genes: c3073

7. Thymidylate synthase (THYMIDYLATESYN-RXN)
   a 5,10-methylenetetrahydrofolate + dUMP → dTMP + a 7,8-dihydrofolate  (cytosol)
   Genes: (c3422) or (c4795)

8. Dihydrofolate reductase (DIHYDROFOLATEREDUCT-RXN)
   a 7,8-dihydrofolate + NADPH + H+ → a tetrahydrofolate + NADP+  (cytosol)
   Genes: (c0058) or (c1998)

Genes: c3493, c0058, c1998, c3483, c3484, c3485, c3073, c4976, c4750, c0645, c3422, c4795